# Cardiolipin Biosynthesis CL(22:5(4Z,7Z,10Z,13Z,16Z)/22:5(7Z,10Z,13Z,16Z,19Z)/22:5(7Z,10Z,13Z,16Z,19Z)/22:6(4Z,7Z,10Z,13Z,16Z,19Z)) (SMP0095477, PW096498)

Organism: Rattus norvegicus
Category: Metabolic

## Description
Cardiolipin (CL) is an important component of the inner mitochondrial membrane where it constitutes about 20% of the total lipid composition. It is essential for the optimal function of numerous enzymes that are involved in mitochondrial energy metabolism (Wikipedia). Cardiolipin biosynthesis occurs mainly in the mitochondria, but there also exists an alternative synthesis route for CDP-diacylglycerol that takes place in the endoplasmic reticulum. This second route may supplement this pathway. All membrane-localized enzymes are coloured dark green in the image. First, dihydroxyacetone phosphate (or glycerone phosphate) from glycolysis is used by the cytosolic enzyme glycerol-3-phosphate dehydrogenase [NAD(+)] to synthesize sn-glycerol 3-phosphate. Second, the mitochondrial outer membrane enzyme glycerol-3-phosphate acyltransferase esterifies an acyl-group to the sn-1 position of sn-glycerol 3-phosphate to form 1-acyl-sn-glycerol 3-phosphate (lysophosphatidic acid or LPA). Third, the enzyme 1-acyl-sn-glycerol-3-phosphate acyltransferase converts LPA into phosphatidic acid (PA or 1,2-diacyl-sn-glycerol 3-phosphate) by esterifying an acyl-group to the sn-2 position of the glycerol backbone. PA is then transferred to the inner mitochondrial membrane to continue cardiolipin synthesis. Fourth, magnesium-dependent phosphatidate cytidylyltransferase catalyzes the conversion of PA into CDP-diacylglycerol. Fifth, CDP-diacylglycerol--glycerol-3-phosphate 3-phosphatidyltransferase synthesizes phosphatidylglycerophosphate (PGP). Sixth, phosphatidylglycerophosphatase and protein-tyrosine phosphatase dephosphorylates PGP to form phosphatidylglycerol (PG). Last, cardiolipin synthase catalyzes the synthesis of cardiolipin by transferring a phosphatidyl group from a second CDP-diacylglycerol to PG. It requires a divalent metal cation cofactor.

## Reactions and transport
1. NADH + Dihydroxyacetone phosphate + Hydrogen Ion => NAD + Glycerol 3-phosphate; catalysed by Glycerol-3-phosphate dehydrogenase [NAD(+)], cytoplasmic (Gpd1l)
2. Osbondoyl-CoA + Glycerol 3-phosphate => Coenzyme A + LPA(22:5(4Z,7Z,10Z,13Z,16Z)/0:0); catalysed by Glycerol-3-phosphate acyltransferase 2, mitochondrial (Gpat2)
3. Clupanodonoyl-CoA + LPA(22:5(4Z,7Z,10Z,13Z,16Z)/0:0) => Coenzyme A + PA(22:5(4Z,7Z,10Z,13Z,16Z)/22:5(7Z,10Z,13Z,16Z,19Z)); catalysed by 1-acylglycerol-3-phosphate O-acyltransferase 1
4. Transport: PA(22:5(4Z,7Z,10Z,13Z,16Z)/22:5(7Z,10Z,13Z,16Z,19Z)) [Mitochondrial Outer Membrane] => PA(22:5(4Z,7Z,10Z,13Z,16Z)/22:5(7Z,10Z,13Z,16Z,19Z)) [Mitochondrial Inner Membrane]
5. Cytidine triphosphate + PA(22:5(4Z,7Z,10Z,13Z,16Z)/22:5(7Z,10Z,13Z,16Z,19Z)) => Pyrophosphate + CDP-DG(22:5(4Z,7Z,10Z,13Z,16Z)/22:5(7Z,10Z,13Z,16Z,19Z)); catalysed by Phosphatidate cytidylyltransferase (Cds2); EC 2.7.7.41
6. CDP-DG(22:5(4Z,7Z,10Z,13Z,16Z)/22:5(7Z,10Z,13Z,16Z,19Z)) + Glycerol 3-phosphate => Cytidine monophosphate + PGP(22:5(4Z,7Z,10Z,13Z,16Z)/22:5(7Z,10Z,13Z,16Z,19Z)); catalysed by CDP-diacylglycerol--glycerol-3-phosphate 3-phosphatidyltransferase (Pgs1); EC 2.7.8.5
7. Water + PGP(22:5(4Z,7Z,10Z,13Z,16Z)/22:5(7Z,10Z,13Z,16Z,19Z)) => Phosphate + PG(22:5(4Z,7Z,10Z,13Z,16Z)/22:5(7Z,10Z,13Z,16Z,19Z)); catalysed by Phosphatidylglycerophosphatase and protein-tyrosine phosphatase 1 (Ptpmt1)
8. CDP-DG(22:5(7Z,10Z,13Z,16Z,19Z)/22:6(4Z,7Z,10Z,13Z,16Z,19Z)) + PG(22:5(4Z,7Z,10Z,13Z,16Z)/22:5(7Z,10Z,13Z,16Z,19Z)) => Cytidine monophosphate + CL(22:5(4Z,7Z,10Z,13Z,16Z)/22:5(7Z,10Z,13Z,16Z,19Z)/22:5(7Z,10Z,13Z,16Z,19Z)/22:6(4Z,7Z,10Z,13Z,16Z,19Z)); catalysed by Cardiolipin synthase (CMP-forming) (Crls1)

## Linked pathways
Glycolysis via Dihydroxyacetone phosphate

## Proteins
Phosphatidate cytidylyltransferase (Cds2, G3V8W2); Phosphatidylglycerophosphatase and protein-tyrosine phosphatase 1 (Ptpmt1, G3V7B6); CDP-diacylglycerol--glycerol-3-phosphate 3-phosphatidyltransferase (Pgs1, D4A5W8); Cardiolipin synthase (CMP-forming) (Crls1, Q5U2V5); Glycerol-3-phosphate dehydrogenase [NAD(+)] (Gpd1l, D3ZAP9); Glycerol-3-phosphate acyltransferase 2, mitochondrial (Gpat2, D3ZI76); 1-acylglycerol-3-phosphate O-acyltransferase 1

## Metabolites
CDP-DG(22:5(4Z,7Z,10Z,13Z,16Z)/22:5(7Z,10Z,13Z,16Z,19Z)); CDP-DG(22:5(7Z,10Z,13Z,16Z,19Z)/22:6(4Z,7Z,10Z,13Z,16Z,19Z)); CL(22:5(4Z,7Z,10Z,13Z,16Z)/22:5(7Z,10Z,13Z,16Z,19Z)/22:5(7Z,10Z,13Z,16Z,19Z)/22:6(4Z,7Z,10Z,13Z,16Z,19Z)); Clupanodonoyl-CoA; Coenzyme A; Cytidine monophosphate; Cytidine triphosphate; Dihydroxyacetone phosphate; Glycerol 3-phosphate; Hydrogen Ion; LPA(22:5(4Z,7Z,10Z,13Z,16Z)/0:0); NAD; NADH; Osbondoyl-CoA; PA(22:5(4Z,7Z,10Z,13Z,16Z)/22:5(7Z,10Z,13Z,16Z,19Z)); PG(22:5(4Z,7Z,10Z,13Z,16Z)/22:5(7Z,10Z,13Z,16Z,19Z)); PGP(22:5(4Z,7Z,10Z,13Z,16Z)/22:5(7Z,10Z,13Z,16Z,19Z)); Phosphate; Pyrophosphate; Water